Cardiolipin Biosynthesis CL(18:1(9Z)/22:5(4Z,7Z,10Z,13Z,16Z)/20:4(5Z,8Z,11Z,14Z)/18:0) (PW299105)

Organism: Mus musculus
Category: Metabolic
Propagated by homology from PW217726

Summary
Cardiolipin (CL) is an important component of the inner mitochondrial membrane where it constitutes about 20% of the total lipid composition. It is essential for the optimal function of numerous enzymes that are involved in mitochondrial energy metabolism (Wikipedia). Cardiolipin biosynthesis occurs mainly in the mitochondria, but there also exists an alternative synthesis route for CDP-diacylglycerol that takes place in the endoplasmic reticulum. This second route may supplement this pathway. All membrane-localized enzymes are coloured dark green in the image. First, dihydroxyacetone phosphate (or glycerone phosphate) from glycolysis is used by the cytosolic enzyme glycerol-3-phosphate dehydrogenase [NAD(+)] to synthesize sn-glycerol 3-phosphate. Second, the mitochondrial outer membrane enzyme glycerol-3-phosphate acyltransferase esterifies an acyl-group to the sn-1 position of sn-glycerol 3-phosphate to form 1-acyl-sn-glycerol 3-phosphate (lysophosphatidic acid or LPA). Third, the enzyme 1-acyl-sn-glycerol-3-phosphate acyltransferase converts LPA into phosphatidic acid (PA or 1,2-diacyl-sn-glycerol 3-phosphate) by esterifying an acyl-group to the sn-2 position of the glycerol backbone. PA is then transferred to the inner mitochondrial membrane to continue cardiolipin synthesis. Fourth, magnesium-dependent phosphatidate cytidylyltransferase catalyzes the conversion of PA into CDP-diacylglycerol. Fifth, CDP-diacylglycerol--glycerol-3-phosphate 3-phosphatidyltransferase synthesizes phosphatidylglycerophosphate (PGP). Sixth, phosphatidylglycerophosphatase and protein-tyrosine phosphatase dephosphorylates PGP to form phosphatidylglycerol (PG). Last, cardiolipin synthase catalyzes the synthesis of cardiolipin by transferring a phosphatidyl group from a second CDP-diacylglycerol to PG. It requires a divalent metal cation cofactor.

Reactions among these elements
1. Dihydroxyacetone phosphate + NADH => Glycerol 3-phosphate + NAD; enzyme: Glycerol-3-phosphate dehydrogenase [NAD(+)], cytoplasmic (Gpd1)
2. Oleoyl-CoA + Glycerol 3-phosphate => Coenzyme A + LysoPA(18:1(9Z)/0:0); enzyme: Glycerol-3-phosphate acyltransferase (Gpam), glycerol-3-phosphate acyltransferase
3. LysoPA(18:1(9Z)/0:0) + Osbondoyl-CoA => PA(18:1(9Z)/22:5(4Z,7Z,10Z,13Z,16Z)) + Coenzyme A; enzyme: 1-Acyl-sn-glycerol-3-phosphate acyltransferase epsilon (Agpat5)
4. Cytidine triphosphate + PA(18:1(9Z)/22:5(4Z,7Z,10Z,13Z,16Z)) => Pyrophosphate + CDP-DG(18:1(9Z)/22:5(4Z,7Z,10Z,13Z,16Z)); enzyme: Phosphatidate cytidylyltransferase 2 (Cds2)
5. CDP-DG(18:1(9Z)/22:5(4Z,7Z,10Z,13Z,16Z)) + Glycerol 3-phosphate => PGP(18:1(9Z)/22:5(4Z,7Z,10Z,13Z,16Z)) + Cytidine monophosphate; enzyme: CDP-diacylglycerol--glycerol-3-phosphate 3-phosphatidyltransferase, mitochondrial (Pgs1)

Proteins
Glycerol-3-phosphate dehydrogenase [NAD(+)], cytoplasmic (Gpd1, P13707); Glycerol-3-phosphate dehydrogenase [NAD(+)], cytoplasmic (Gpd1, Q5DTS5); 1-Acyl-sn-glycerol-3-phosphate acyltransferase epsilon (Agpat5, Q9D1E8); 1-acyl-sn-glycerol-3-phosphate acyltransferase epsilon (Agpat5, Q8CGN6); Phosphatidate cytidylyltransferase 2 (Cds2, Q99L43); Phosphatidate cytidylyltransferase 2 (Cds2, Q6NSU1); CDP-diacylglycerol--glycerol-3-phosphate 3-phosphatidyltransferase, mitochondrial (Pgs1, Q8BHF7); CDP-diacylglycerol--glycerol-3-phosphate 3-phosphatidyltransferase, mitochondrial (Pgs1, Q8R4R7); Phosphatidylglycerophosphatase and protein-tyrosine phosphatase 1 (Ptpmt1, Q66GT5); Phosphatidylglycerophosphatase and protein-tyrosine phosphatase 1 (Ptpmt1, Q9D622); Glycerol-3-phosphate acyltransferase; Cardiolipin synthase

Genes in the diagram
Gpam, Crls1

Metabolites
CDP-DG(18:1(9Z)/22:5(4Z,7Z,10Z,13Z,16Z)); CDP-DG(20:4(5Z,8Z,11Z,14Z)/18:0); Coenzyme A; Cytidine monophosphate; Cytidine triphosphate; Dihydroxyacetone phosphate; Glycerol 3-phosphate; Hydrogen Ion; LysoPA(18:1(9Z)/0:0); NAD; NADH; Oleoyl-CoA; Osbondoyl-CoA; PA(18:1(9Z)/22:5(4Z,7Z,10Z,13Z,16Z)); PG(16:0/16:0); PGP(18:1(9Z)/22:5(4Z,7Z,10Z,13Z,16Z)); Phosphate; Pyrophosphate; Water